De Novo Triacylglycerol Biosynthesis TG(i-22:0/a-15:0/i-12:0) (SMP0042003, PW042907)

Organism: Homo sapiens
Category: Metabolic

Steps:
1. NADH + Dihydroxyacetone phosphate + Hydrogen Ion => NAD + Glycerol 3-phosphate; enzyme: Glycerol-3-phosphate dehydrogenase [NAD(+)], cytoplasmic (GPD1)
2. Isodocosanoyl-CoA + Glycerol 3-phosphate => Coenzyme A + LPA(i-22:0/0:0); enzyme: Glycerol-3-phosphate acyltransferase 1, mitochondrial (GPAM)
3. Anteisopentadecanoyl-CoA + LPA(i-22:0/0:0) => Coenzyme A + PA(i-22:0/a-15:0); enzyme: 1-acyl-sn-glycerol-3-phosphate acyltransferase alpha (AGPAT1)
4. Water + PA(i-22:0/a-15:0) => DG(i-22:0/a-15:0/0:0) + Phosphate; enzyme: Phosphatidate phosphatase LPIN1 (LPIN1)
5. DG(i-22:0/a-15:0/0:0) + Isododecanoyl-CoA => Coenzyme A + TG(i-22:0/a-15:0/i-12:0); enzyme: Diacylglycerol O-acyltransferase 1 (DGAT1)

Linked pathways:
Glycolysis via Dihydroxyacetone phosphate

Proteins:
Glycerol-3-phosphate acyltransferase 1, mitochondrial (GPAM, Q9HCL2); Glycerol-3-phosphate dehydrogenase [NAD(+)], cytoplasmic (GPD1, P21695); 1-acyl-sn-glycerol-3-phosphate acyltransferase alpha (AGPAT1, Q99943); Diacylglycerol O-acyltransferase 1 (DGAT1, O75907); Phosphatidate phosphatase LPIN1 (LPIN1, Q14693)

Metabolites:
Anteisopentadecanoyl-CoA; Coenzyme A; DG(i-22:0/a-15:0/0:0); Dihydroxyacetone phosphate; Glycerol 3-phosphate; Hydrogen Ion; Isodocosanoyl-CoA; Isododecanoyl-CoA; LPA(i-22:0/0:0); NAD; NADH; PA(i-22:0/a-15:0); Phosphate; TG(i-22:0/a-15:0/i-12:0); Water

Description:
A triglyceride (TG, triacylglycerol, TAG, or triacylglyceride) is an ester derived from glycerol and three fatty acids. Triglycerides are the main constituents of body fat in humans and other animals, as well as vegetable fat. They are also present in the blood to enable the bidirectional transference of adipose fat and blood glucose from the liver, and are a major component of human skin oils. (Wikipedia) De novo biosynthesis of triglycerides is also known as the phosphatidic acid pathway, and it is mainly associated with the liver and adipose tissue. All membrane-localized enzymes are coloured dark green in the image. First, dihydroxyacetone phosphate (or glycerone phosphate) from glycolysis is used by the cytosolic enzyme glycerol-3-phosphate dehydrogenase [NAD(+)] to synthesize sn-glycerol 3-phosphate. Second, the mitochondrial outer membrane enzyme glycerol-3-phosphate acyltransferase esterifies an acyl-group to the sn-1 position of sn-glycerol 3-phosphate to form 1-acyl-sn-glycerol 3-phosphate (lysophosphatidic acid or LPA). The next three steps are localized to the endoplasmic reticulum membrane. The enzyme 1-acyl-sn-glycerol-3-phosphate acyltransferase converts LPA into phosphatidic acid (1,2-diacyl-sn-glycerol 3-phosphate) by esterifying an acyl-group to the sn-2 position of the glycerol backbone. Next, magnesium-dependent phosphatidate phosphatase catalyzes the conversion of phosphatidic acid into diacylglycerol. Last, the enzyme diacylglycerol O-acyltransferase synthesizes triacylglycerol from diacylglycerol and a fatty acyl-CoA.

References:
PMID 18238778, PMID 21873652, PMID 16214399, PMID 8944226, PMID 24549054, PMID 7772607, PMID 14702039, PMID 17974005